Vitamin B6 metabolism in Streptococcus pneumoniae GA41565
Subsystem of AGORA2 Streptococcus pneumoniae GA41565, a genome-scale metabolic model of Streptococcus pneumoniae GA41565, version 2.01. It holds 4 reactions and 4 genes.

1. 4-Hydroxy-L-threonine synthase (4HTHRS), EC 4.2.3.1
   H2O + O-Phospho-4-hydroxy-L-threonine -> 4-Hydroxy-L-threonine + phosphate  (cytosol)
   Genes: CN07_RS13635

2. Erythrose 4-phosphate dehydrogenase (E4PD), EC 1.2.1.72
   D-Erythrose 4-phosphate + H2O + NAD+ <-> 4-Phospho-D-erythronate + 2 H+ + NADH  (cytosol)
   Genes: 760814.3.2055.peg

3. Pyridoxine biosynthesis glutamine amidotransferase (PLPS), EC 2.4.2.-
   Glyceraldehyde 3-phosphate + L-glutamine + D-ribulose 5-phosphate(2-) -> L-glutamate + 3 H2O + H+ + phosphate + Pyridoxal 5-phosphate  (cytosol)
   Genes: CN07_RS10270

4. Pyridoxal Kinase (PYDXK), EC 2.7.1.35
   ATP + Pyridoxal -> ADP + H+ + Pyridoxal 5-phosphate  (cytosol)
   Genes: 760814.3.1570_12.peg